Cardiolipin Biosynthesis CL(15:0/a-21:0/25:0/a-25:0) (SMP0222826)

Organism: Homo sapiens
Category: Metabolite Pathway / Metabolic

Reactions among these elements
1. Dihydroxyacetone phosphate + NADH => Glycerol 3-phosphate + NAD; catalysed by Glycerol-3-phosphate dehydrogenase [NAD(+)], cytoplasmic (GPD1)
2. CDP-DG(15:0/15:0) + Glycerol 3-phosphate => PGP(15:0/15:0) + Cytidine monophosphate; catalysed by CDP-diacylglycerol--glycerol-3-phosphate 3-phosphatidyltransferase, mitochondrial

Proteins
Glycerol-3-phosphate dehydrogenase [NAD(+)], cytoplasmic (GPD1, P21695); 1-Acyl-sn-glycerol-3-phosphate acyltransferase epsilon (AGPAT5, Q9NUQ2); Phosphatidate cytidylyltransferase 2 (CDS2, O95674); CDP-diacylglycerol--glycerol-3-phosphate 3-phosphatidyltransferase, mitochondrial (PGS1, Q32NB8); Phosphatidylglycerophosphatase and protein-tyrosine phosphatase 1 (PTPMT1, Q8WUK0); Cardiolipin synthase (CRLS1, Q9UJA2); Glycerol-3-phosphate acyltransferase

Genes in the diagram
GPAM

Metabolites
CDP-DG(15:0/15:0); Coenzyme A; Cytidine monophosphate; Cytidine triphosphate; Dihydroxyacetone phosphate; Glycerol 3-phosphate; Hydrogen Ion; LysoPA(15:0/0:0); NAD; NADH; Oleoyl-CoA; PA(15:0/15:0); PG(16:0/16:0); PGP(15:0/15:0); Phosphate; Pyrophosphate; Tetradecanoyl-CoA ; Water

Description
Cardiolipin (CL) is an important component of the inner mitochondrial membrane where it constitutes about 20% of the total lipid composition. It is essential for the optimal function of numerous enzymes that are involved in mitochondrial energy metabolism (Wikipedia). Cardiolipin biosynthesis occurs mainly in the mitochondria, but there also exists an alternative synthesis route for CDP-diacylglycerol that takes place in the endoplasmic reticulum. This second route may supplement this pathway. All membrane-localized enzymes are coloured dark green in the image. First, dihydroxyacetone phosphate (or glycerone phosphate) from glycolysis is used by the cytosolic enzyme glycerol-3-phosphate dehydrogenase [NAD(+)] to synthesize sn-glycerol 3-phosphate. Second, the mitochondrial outer membrane enzyme glycerol-3-phosphate acyltransferase esterifies an acyl-group to the sn-1 position of sn-glycerol 3-phosphate to form 1-acyl-sn-glycerol 3-phosphate (lysophosphatidic acid or LPA). Third, the enzyme 1-acyl-sn-glycerol-3-phosphate acyltransferase converts LPA into phosphatidic acid (PA or 1,2-diacyl-sn-glycerol 3-phosphate) by esterifying an acyl-group to the sn-2 position of the glycerol backbone. PA is then transferred to the inner mitochondrial membrane to continue cardiolipin synthesis. Fourth, magnesium-dependent phosphatidate cytidylyltransferase catalyzes the conversion of PA into CDP-diacylglycerol. Fifth, CDP-diacylglycerol--glycerol-3-phosphate 3-phosphatidyltransferase synthesizes phosphatidylglycerophosphate (PGP). Sixth, phosphatidylglycerophosphatase and protein-tyrosine phosphatase dephosphorylates PGP to form phosphatidylglycerol (PG). Last, cardiolipin synthase catalyzes the synthesis of cardiolipin by transferring a phosphatidyl group from a second CDP-diacylglycerol to PG. It requires a divalent metal cation cofactor.

References
PMID 16678169, PMID 21173190, PMID 22409430, PMID 18238778, PMID 16460752, PMID 24549054, PMID 7772607, PMID 14702039, PMID 17974005